Path2Models BMID000000140468: D-Alanine metabolism
Organism: Shigella sonnei (strain Ss046)
2 reactions and 8 genes.
The model assigns no subsystems; reactions are grouped by the KEGG pathway of their KEGG reaction, so a group may be only a fragment of its pathway. Arrows are two-way because the pipeline did not curate directions.

- H(+) + D-alanyl-D-alanine + ADP + phosphate <=> 2 D-alanine zwitterion + ATP in the intracellular. D-alanine:D-alanine ligase (ADP-forming) (EC 6.3.2.4), encoded by SSON_0100 or SSON_0356 or MetaCyc_GJJF_99_MONOMER or MetaCyc_GJJF_355_MONOMER.
- D-alanine zwitterion <=> L-alanine zwitterion in the intracellular. alanine racemase (EC 5.1.1.1), encoded by SSON_1182 or SSON_4233 or MetaCyc_GJJF_1179_MONOMER or MetaCyc_GJJF_4228_MONOMER.